LPlantarum (Anna-cell/mimeco): ethanol degradation II
Organism: an organism or community that the file does not name
43 reactions and 14 genes.

reaction | equation | compartment | EC | gene rule | PMID
rxn00196_c0: 2,5-dioxopentanoate:NADP+ 5-oxidoreductase | H2O + NADP + 2,5-Dioxopentanoate ⇌ 2 H+ + NADPH + 2-Oxoglutarate | cytosol | 1.2.1.3, 1.1.1.70 | WP_003642338.1 or WP_022638376.1 | -
rxn00543_c0: Ethanol:NAD+ oxidoreductase | NAD + Ethanol ⇌ H+ + NADH + Acetaldehyde | cytosol | 1.1.1.1 | WP_022638376.1 | -
rxn00506_c0: Acetaldehyde:NAD+ oxidoreductase | H2O + NAD + Acetaldehyde → 2 H+ + NADH + Acetate | cytosol | 1.2.1.3, 1.1.1.70 | WP_003642338.1 or WP_022638376.1 | -
rxn00175_c0: Acetate:CoA ligase (AMP-forming) | ATP + CoA + Acetate → PPi + H+ + AMP + Acetyl-CoA | cytosol | 6.2.1.1 | - | -
rxn00226_c0: ATP:acetate adenylyltransferase | ATP + Acetate → PPi + Acetyl adenylate | cytosol | 6.2.1.1 | - | -
rxn00176_c0: acetyl adenylate:CoA acetyltransferase | CoA + Acetyl adenylate → H+ + AMP + Acetyl-CoA | cytosol | 6.2.1.1 | - | -
rxn00653_c0: 3-aminopropanal:NAD+ oxidoreductase | 2 H+ + NADH + beta-Alanine ⇌ H2O + NAD + 3-Aminopropanal | cytosol | 1.2.1.3, 1.1.1.70 | WP_003642338.1 or WP_022638376.1 | -
rxn00763_c0: Glycerol:NAD+ oxidoreductase | NAD + Glycerol ⇌ H+ + NADH + D-Glyceraldehyde | cytosol | 1.1.1.1 | WP_003642161.1 or WP_003642162.1 or WP_003642522.1 or WP_003643430.1 or WP_003643521.1 or WP_013355859.1 or WP_013355876.1 or WP_022638376.1 or WP_022638522.1 | -
rxn01286_c0: D-Glyceraldehyde:NAD+ oxidoreductase | H2O + NAD + D-Glyceraldehyde → 2 H+ + NADH + Glycerate | cytosol | 1.2.1.3, 1.1.1.70 | WP_022638376.1 | -
rxn01459_c0: 4-Aminobutyraldehyde:NAD+ oxidoreductase | H2O + NADP + 4-Aminobutanal → 2 H+ + NADPH + GABA | cytosol | 1.2.1.3, 1.1.1.70 | WP_022638376.1 | -
rxn01530_c0: Retinol:NAD+ oxidoreductase | NAD + Retinol ⇌ H+ + NADH + Retinal | cytosol | 1.1.1.1 | WP_003644332.1 or WP_013355178.1 or WP_022638376.1 | -
rxn01710_c0: Propane-1,3-diol:NAD+ 1-oxidoreductase | H+ + NADH + Propanal ⇌ NAD + Optal | cytosol | 1.1.1.1 | WP_003644879.1 or WP_022638376.1 | -
rxn01851_c0: 4-aminobutanal:NAD+ 1-oxidoreductase | H2O + NAD + 4-Aminobutanal → 2 H+ + NADH + GABA | cytosol | 1.2.1.3, 1.1.1.70 | WP_003642338.1 or WP_022638376.1 | -
rxn01902_c0: Phenylethylalcohol:NAD+ oxidoreductase | NAD + 2-phenylethanol ⇌ H+ + NADH + alpha-Tolualdehyde | cytosol | 1.1.1.1 | WP_003642307.1 or WP_022638376.1 | -
rxn01937_c0: Indole-3-acetaldehyde:NAD+ oxidoreductase | H2O + NAD + Indoleacetaldehyde ⇌ 2 H+ + NADH + Indoleacetate | cytosol | 1.2.1.3, 1.1.1.70 | WP_022638376.1 | -
rxn02106_c0: 2-Propyn-1-al:NAD+ oxidoreductase | H2O + NAD + 2-Propyn-1-al ⇌ 2 H+ + NADH + Propynoate | cytosol | 1.2.1.3, 1.1.1.70 | WP_022638376.1 | -
rxn02122_c0: D-Glucuronolactone:NAD+ oxidoreductase | 2 H2O + NAD + Glucurone → 3 H+ + NADH + D-Glucarate | cytosol | 1.2.1.3, 1.1.1.70 | WP_022638376.1 | -
rxn02350_c0: 4-Trimethylammoniobutanal:NAD+ 1-oxidoreductase | H2O + NAD + 4-Trimethylammoniobutanal ⇌ 2 H+ + NADH + gamma-butyrobetaine | cytosol | 1.2.1.3, 1.1.1.70 | WP_003642338.1 or WP_022638376.1 | -
rxn02364_c0: 3,4-Dihydroxyphenylacetaldehyde:NAD+ oxidoreductase | H2O + NAD + Protocatechuatealdehyde ⇌ 2 H+ + NADH + Homoprotocatechuate | cytosol | 1.2.1.3, 1.1.1.70 | WP_022638376.1 | -
rxn02729_c0: (S)-Methylmalonate semialdehyde:NAD+ oxidoreductase | H2O + NAD + 3-Oxo-2-methylpropanoate ⇌ 2 H+ + NADH + Methylmalonate | cytosol | 1.2.1.3, 1.1.1.70 | WP_022638376.1 | -
rxn02853_c0: Imidazole acetaldehyde:NAD+ oxidoreductase | H2O + NAD + Imidazole acetaldehyde ⇌ 2 H+ + NADH + 4-Imidazoleacetate | cytosol | 1.2.1.3, 1.1.1.70 | WP_022638376.1 | -
rxn02996_c0: 4-Hydroxyphenylethanol:NAD+ oxidoreductase | NAD + Tyrosol ⇌ H+ + NADH + 4-Hydroxyphenylacetaldehyde | cytosol | 1.1.1.1 | WP_003642307.1 or WP_022638376.1 | -
rxn03282_c0: rxn03282 | NAD + 5beta-Cholestane-3alpha,7alpha,26-triol ⇌ H+ + NADH + 3alpha,7alpha-Dihydroxy-5beta-cholestan-26-al | cytosol | 1.1.1.1 | WP_022638376.1 | -
rxn03106_c0: 3alpha,7alpha-Dihydroxy-5beta-cholestan-26-al:NAD+ oxidoreductase | H2O + NAD + 3alpha,7alpha-Dihydroxy-5beta-cholestan-26-al ⇌ 2 H+ + NADH + 3alpha,7alpha-Dihydroxy-5beta-cholestanate | cytosol | 1.2.1.3, 1.1.1.70 | WP_022638376.1 | -
rxn03333_c0: 3,4-Dihydroxyphenylethyleneglycol:NAD+ oxidoreductase | NAD + 3,4-Dihydroxyphenylethyleneglycol ⇌ H+ + NADH + 3,4-Dihydroxymandelaldehyde | cytosol | 1.1.1.1 | WP_022638376.1 | -
rxn03335_c0: 3,4-Dihydroxymandelaldehyde:NAD+ oxidoreductase | H2O + NAD + 3,4-Dihydroxymandelaldehyde ⇌ 2 H+ + NADH + Dihydroxymandelic acid | cytosol | 1.2.1.3, 1.1.1.70 | WP_003642338.1 or WP_022638376.1 | -
rxn03343_c0: 3-Methoxy-4-hydroxyphenylglycolaldehyde:NAD+ oxidoreductase | H2O + NAD + 3-Methoxy-4-hydroxyphenylglycolaldehyde ⇌ 2 H+ + NADH + Vanillylmandelic acid | cytosol | 1.2.1.3, 1.1.1.70 | WP_003642338.1 or WP_022638376.1 | -
rxn03354_c0: 5-Hydroxyindoleacetaldehyde:NAD+ oxidoreductase | H2O + NAD + 5-Hydroxyindoleacetaldehyde ⇌ 2 H+ + NADH + 5-Hydroxyindoleacetate | cytosol | 1.2.1.3, 1.1.1.70 | WP_022638376.1 | -
rxn03423_c0: N4-Acetylaminobutanal:NAD+ oxidoreductase | H2O + NAD + N4-Acetylaminobutanal ⇌ 2 H+ + NADH + 4-Acetamidobutanoate | cytosol | 1.2.1.3, 1.1.1.70 | WP_022638376.1 | -
rxn03598_c0: Chloroacetaldehyde:NAD+ oxidoreductase | H2O + NAD + 2-Chloroethanal ⇌ 2 H+ + NADH + Chloroacetic acid | cytosol | 1.2.1.3, 1.1.1.70 | WP_022638376.1 | -
rxn03955_c0: 3-Methylbutanol:NAD(P) oxidoreductase | NAD + Isoamyl alcohol ⇌ H+ + NADH + 3-Methylbutanal | cytosol | 1.1.1.1 | WP_022638376.1 | -
rxn04234_c0: Aldehyde:NAD+ oxidoreductase | H2O + NAD + Perillaldehyde ⇌ 2 H+ + NADH + Perillic acid | cytosol | 1.2.1.3, 1.1.1.70 | WP_022638376.1 | -
rxn04726_c0: 1-hydroxymethylnaphthalene:NAD+ oxidoreductase | NAD + 1-Naphthalenemethanol ⇌ H+ + NADH + 1-Naphthaldehyde | cytosol | 1.1.1.1 | WP_022638376.1 | -
rxn04736_c0: (2-naphthyl)methanol:NAD+ oxidoreductase | NAD + (2-Naphthyl)methanol ⇌ H+ + NADH + 2-Naphthaldehyde | cytosol | 1.1.1.1 | WP_022638376.1 | -
rxn04908_c0: Trichloroethanol:NAD+ oxidoreductase | H+ + NADH + Chloral hydrate → H2O + NAD + Trichloroethanol | cytosol | 1.1.1.1 | WP_022638376.1 | -
rxn09975_c0: 1-octanal dehydrogenase (NAD+) | H2O + NAD + octanal ⇌ 2 H+ + NADH + octanoate | cytosol | 1.2.1.3, 1.1.1.70 | WP_022638376.1 | -
rxn19124_c0: fatty aldehyde dehydrogenase | H2O + NAD + 1-Octanal ⇌ 2 H+ + NADH + octanoate | cytosol | 1.2.1.3, 1.1.1.70 | WP_022638376.1 | -
rxn11809_c0: alcophosphamide:NAD+ oxidoreductase | H+ + NADH + Aldophosphamide ⇌ NAD + Alcophosphamide | cytosol | 1.1.1.1 | WP_022638376.1 | -
rxn11834_c0: 2-phenyl-1,3-propanediol monocarbamate:NAD+ oxidoreductase | NAD + 2-Phenyl-1,3-propanediol monocarbamate ⇌ H+ + NADH + 3-Carbamoyl-2-phenylpropionaldehyde | cytosol | 1.1.1.1 | WP_022638376.1 | -
rxn11838_c0: 4-hydroxy-5-phenyltetrahydro-1,3-oxazin-2-one:NAD+ oxidoreductase | NAD + 4-Hydroxy-5-phenyltetrahydro-1,3-oxazin-2-one ⇌ H+ + NADH + 5-Phenyl-1,3-oxazinane-2,4-dione | cytosol | 1.1.1.1 | WP_022638376.1 | -
rxn14054_c0: trans-3-Chloro-2-propene-1-ol:NAD+ oxidoreductase | NAD + trans-3-Chloro-2-propene-1-ol ⇌ H+ + NADH + 3-Chloroallyl aldehyde | cytosol | 1.1.1.1 | WP_022638376.1 | -
rxn14089_c0: cis-3-Chloro-2-propene-1-ol:NAD+ oxidoreductase | NAD + cis-3-Chloro-2-propene-1-ol ⇌ H+ + NADH + cis-3-Chloroallyl aldehyde | cytosol | 1.1.1.1 | WP_022638376.1 | -
rxn33160_c0: 3-Butyn-1-al:NAD+ oxidoreductase | H2O + NAD + 3-Butyn-1-al ⇌ 2 H+ + NADH + 3-Butynoate | cytosol | 1.2.1.3, 1.1.1.70 | WP_022638376.1 | -

Genes: WP_003642338.1, WP_022638376.1, WP_003642161.1, WP_003642162.1, WP_003642522.1, WP_003643430.1, WP_003643521.1, WP_013355859.1, WP_013355876.1, WP_022638522.1, WP_003644332.1, WP_013355178.1, WP_003644879.1, WP_003642307.1